One subsystem of filtered-Reactions.tbl (DriesClose/Validation-PaRMMoSaHN), a genome-scale metabolic model of an organism or community that the file does not name: 4 reactions and 2 genes.

reaction | equation | compartment | EC | gene rule | PMID
Nicotinate-nucleotide:dimethylbenzimidazole phospho-D-ribosyltransferase | Nicotinate ribonucleotide + Dimethylbenzimidazole <-> H+ + Niacin + alpha-Ribazole 5'-phosphate | cytosol | 2.4.2.21 | NOEMGP_03145 | -
Adenosylcobalamin 5'-phosphate synthase | alpha-Ribazole + Adenosylcobinamide-GDP <-> H+ + GMP + Calomide | cytosol | 2.7.8.26 | NOEMGP_03135 | -
Nicotinate-nucleotide 5-hydroxybenzimidazole phosphoribosyltransferase | Nicotinate ribonucleotide + 5-hydroxybenzimidazole -> H+ + Niacin + N1-(5-Phospho-alpha-D-ribosyl)-5-hydroxybenzimidazole | cytosol | 2.4.2.21 | NOEMGP_03145 | -
adenosylcobinamide-GDP ribazoletransferase | Adenosylcobinamide-GDP + N1-(5-Phospho-alpha-D-ribosyl)-5-hydroxybenzimidazole -> H+ + GMP + Coalpha-[alpha-(5-hydroxybenzimidazolyl)]-Cobeta-adenosylcobamide 5'-phosphate | cytosol | 2.7.8.26 | NOEMGP_03135 | -

Genes: NOEMGP_03145, NOEMGP_03135

Subsystem: 5-methoxy-6-methylbenzimidazolyl adenosylcobamide biosynthesis from adenosylcobinamide-GDP